One subsystem of akk_GCF_018847135.1 (Zhangjyfree/fast-mic-manuscript), a genome-scale metabolic model of an organism or community that the file does not name: 24 reactions and 5 genes.

1. D-Fructose-1,6-bisphosphate 1-phosphohydrolase, EC 3.1.3.11
   H2O + D-fructose-1,6-bisphosphate → Phosphate + D-fructose-6-phosphate  (cytosol)

2. D-Fructose 6-phosphate:D-glyceraldehyde-3-phosphate glycolaldehyde transferase, EC 2.2.1.1
   D-fructose-6-phosphate + Glyceraldehyde3-phosphate ⇌ D-Xylulose5-phosphate + D-Erythrose4-phosphate  (cytosol)
   Genes: NZ_CP072025_1_596

3. D-Ribulose-5-phosphate 3-epimerase, EC 5.1.3.1
   D-Ribulose5-phosphate ⇌ D-Xylulose5-phosphate  (cytosol)

4. Sedoheptulose-7-phosphate:D-glyceraldehyde-3-phosphate glycolaldehyde transferase, EC 2.2.1.1
   Glyceraldehyde3-phosphate + Sedoheptulose7-phosphate ⇌ ribose-5-phosphate + D-Xylulose5-phosphate  (cytosol)
   Genes: NZ_CP072025_1_596

5. D-ribose-5-phosphate aldose-ketose-isomerase, EC 5.3.1.6
   ribose-5-phosphate ⇌ D-Ribulose5-phosphate  (cytosol)

6. D-ribose-5-phosphate aldose-ketose-isomerase, EC 5.3.1.6
   alpha-D-Ribose 5-phosphate ⇌ D-Ribulose5-phosphate  (cytosol)

7. sedoheptulose-7-phosphate:D-glyceraldehyde-3-phosphate glycolaldehydetransferase, EC 2.2.1.1
   ribose-5-phosphate + Aminofructose 6-phosphate ⇌ Sedoheptulose7-phosphate + Iminoerythrose 4-phosphate  (cytosol)
   Genes: NZ_CP072025_1_596

8. D-Sedoheptulose-7-phosphate:thiamin diphosphate glycolaldehydetransferase, EC 2.2.1.1
   TPP + Sedoheptulose7-phosphate ⇌ ribose-5-phosphate + 2-(1,2-Dihydroxyethyl)-TPP  (cytosol)
   Genes: NZ_CP072025_1_596

9. D-xylulose-5-phosphate:thiamin diphosphate glycolaldehydetransferase, EC 2.2.1.1
   TPP + D-Xylulose5-phosphate ⇌ Glyceraldehyde3-phosphate + 2-(1,2-Dihydroxyethyl)-TPP  (cytosol)
   Genes: NZ_CP072025_1_596

10. D-glyceraldehyde-3-phosphate aldose-ketose-isomerase, EC 5.3.1.1
   Glyceraldehyde3-phosphate ⇌ Glycerone-phosphate  (cytosol)
   Genes: NZ_CP072025_1_639

11. D-fructose-1,6-bisphosphate D-glyceraldehyde-3-phosphate-lyase (glycerone-phosphate-forming), EC 4.1.2.13
   D-fructose-1,6-bisphosphate ⇌ Glycerone-phosphate + Glyceraldehyde3-phosphate  (cytosol)
   Genes: NZ_CP072025_1_814

12. Sedoheptulose 1,7-bisphosphate D-glyceraldehyde-3-phosphate-lyase, EC 4.1.2.13
   Sedoheptulose 1,7-bisphosphate ⇌ Glycerone-phosphate + D-Erythrose4-phosphate  (cytosol)
   Genes: NZ_CP072025_1_814

13. D-Fructose 1-phosphate D-glyceraldehyde-3-phosphate-lyase, EC 4.1.2.13
   D-fructose-1-phosphate ⇌ Glycerone-phosphate + D-Glyceraldehyde  (cytosol)
   Genes: NZ_CP072025_1_814

14. beta-D-fructose-1,6-bisphosphate D-glyceraldehyde-3-phosphate-lyase (glycerone-phosphate-forming), EC 4.1.2.13
   1,6-di-O-phosphonato-beta-D-fructofuranose ⇌ Glycerone-phosphate + Glyceraldehyde3-phosphate  (cytosol)
   Genes: NZ_CP072025_1_814

15. D-Glyceraldehyde-3-phosphate:NAD+ oxidoreductase(phosphorylating), EC 1.2.1.12
   Phosphate + NAD + Glyceraldehyde3-phosphate ⇌ H+ + NADH + 1,3-Bisphospho-D-glycerate  (cytosol)
   Genes: NZ_CP072025_1_1506

16. D-Glyceraldehyde-3-phosphate:NADP+ oxidoreductase(phosphorylating), EC 1.2.1.13
   H+ + NADPH + 1,3-Bisphospho-D-glycerate → Phosphate + NADP + Glyceraldehyde3-phosphate  (cytosol)
   Genes: NZ_CP072025_1_1506

17. Sedoheptulose-7-phosphate:D-glyceraldehyde-3-phosphate glycolaldehyde transferase, EC 2.2.1.1
   Glyceraldehyde3-phosphate + Sedoheptulose7-phosphate ⇌ D-Xylulose5-phosphate + alpha-D-Ribose 5-phosphate  (cytosol)
   Genes: NZ_CP072025_1_596

18. beta-D-Fructose 6-phosphate:D-glyceraldehyde-3-phosphate glycolaldehyde transferase, EC 2.2.1.1
   Glyceraldehyde3-phosphate + 6-O-phosphonato-beta-D-fructofuranose ⇌ D-Xylulose5-phosphate + D-Erythrose4-phosphate  (cytosol)
   Genes: NZ_CP072025_1_596

19. sedoheptulose-7-phosphate:D-glyceraldehyde-3-phosphate glycolaldehydetransferase, EC 2.2.1.1
   Aminofructose 6-phosphate + alpha-D-Ribose 5-phosphate ⇌ Sedoheptulose7-phosphate + Iminoerythrose 4-phosphate  (cytosol)
   Genes: NZ_CP072025_1_596

20. D-Sedoheptulose-7-phosphate:thiamin diphosphate glycolaldehydetransferase, EC 2.2.1.1
   TPP + Sedoheptulose7-phosphate ⇌ 2-(1,2-Dihydroxyethyl)-TPP + alpha-D-Ribose 5-phosphate  (cytosol)
   Genes: NZ_CP072025_1_596

21. ATP:3-phospho-D-glycerate 1-phosphotransferase, EC 2.7.2.3
   ATP + 3-Phosphoglycerate ⇌ ADP + 1,3-Bisphospho-D-glycerate  (cytosol)
   Genes: NZ_CP072025_1_1507

22. beta-D-Fructose 1,6-bisphosphate 1-phosphohydrolase, EC 3.1.3.11
   H2O + 1,6-di-O-phosphonato-beta-D-fructofuranose → Phosphate + 6-O-phosphonato-beta-D-fructofuranose  (cytosol)

23. Fructose-bisphosphatase, EC 3.1.3.11
   H2O + 1,6-di-O-phosphonato-beta-D-fructofuranose → Phosphate + D-fructose-6-phosphate  (cytosol)

24. Ribulose Phosphate 3 Epimerase, EC 5.1.3.1
   L-ribulose-5-phosphate ⇌ L-Xylulose 5-phosphate  (cytosol)

Genes: NZ_CP072025_1_639, NZ_CP072025_1_1506, NZ_CP072025_1_596, NZ_CP072025_1_814, NZ_CP072025_1_1507

Subsystem: Calvin-Benson-Bassham cycle